Model Exported from COBRA Toolbox (duartetorreserick/Genome-scale_metabolic_reconstruction), a genome-scale metabolic model of an organism or community that the file does not name: subsystems with one or two reactions (part 1 of 3)
The model file names no subsystems; reactions are grouped by the subsystem or pathway that their identifiers have in BiGG, VMH, KEGG or MetaCyc, so a group may be only a fragment of its pathway.

1. Phosphatidylcholine cholinephosphohydrolase, EC 3.1.4.3
   a phosphatidylcholine + H2O -> H+ + a 1,2-diacyl-sn-glycerol + phosphocholine  (cytosol)
   Genes: G_PHVUL.010G033400 [PHVUL.010G033400] or G_PHVUL.L001661 [PHVUL.L001661] or G_PHVUL.009G165500 [PHVUL.009G165500] or G_PHVUL.006G066522 [PHVUL.006G066522] or G_PHVUL.006G066600 [PHVUL.006G066600] or G_PHVUL.006G014100 [PHVUL.006G014100] or G_PHVUL.006G079000 [PHVUL.006G079000]
Subsystem: phospholipases

1. rxn07487
   GDP-alpha-D-mannose <-> GDP-beta-L-gulose  (cytosol)
   Genes: G_PHVUL.007G187300 [PHVUL.007G187300] or G_PHVUL.006G101600 [PHVUL.006G101600]
2. GDPmannose 3,5-epimerase, EC 5.1.3.18
   GDP-alpha-D-mannose <-> GDP-beta-L-galactose  (cytosol)
   Genes: G_PHVUL.006G101600 [PHVUL.006G101600] or G_PHVUL.007G187300 [PHVUL.007G187300]
Subsystem: GDP-L-galactose biosynthesis

1. 10-Formyltetrahydrofolate:5'-phosphoribosylglycinamide, EC 2.1.2.2
   N1-(5-phospho-beta-D-ribosyl)glycinamide + an N10-formyltetrahydrofolate -> H+ + N2-formyl-N1-(5-phospho-beta-D-ribosyl)glycinamide + a tetrahydrofolate  (cytosol)
   Genes: G_PHVUL.001G115300 [PHVUL.001G115300] or G_PHVUL.002G266400 [PHVUL.002G266400]
Subsystem: superpathway of tetrahydrofolate biosynthesis and salvage

1. Acetyl-CoA:acetyl-CoA C-acetyltransferase, EC 2.3.1.16, 2.3.1.9
   2 acetyl-CoA <-> acetoacetyl-CoA + CoA  (cytosol)
   Genes: G_PHVUL.008G161300 [PHVUL.008G161300] or G_PHVUL.008G288400 [PHVUL.008G288400] or G_PHVUL.003G087600 [PHVUL.003G087600]
Subsystem: acetoacetate degradation (to acetyl CoA)

1. 2.4.1.111-RXN
   coniferyl alcohol + UDP-alpha-D-glucose -> H+ + coniferin + UDP  (cytosol)
   Genes: G_PHVUL.003G097400 [PHVUL.003G097400] or G_PHVUL.003G046900 [PHVUL.003G046900] or G_PHVUL.003G097200 [PHVUL.003G097200] or G_PHVUL.003G047000 [PHVUL.003G047000] or G_PHVUL.008G131100 [PHVUL.008G131100] or G_PHVUL.008G130100 [PHVUL.008G130100] or G_PHVUL.002G093300 [PHVUL.002G093300] or G_PHVUL.002G093400 [PHVUL.002G093400] or G_PHVUL.002G094950 [PHVUL.002G094950] or G_PHVUL.002G054100 [PHVUL.002G054100]
2. cinnamaldehyde:NADP+ oxidoreductase (CoA-cinnamoylating), EC 1.2.1.44
   H+ + NADPH + cinnamoyl-CoA -> CoA + NADP+ + cinnamaldehyde  (cytosol)
   Genes: G_PHVUL.010G160700 [PHVUL.010G160700] or G_PHVUL.010G159000 [PHVUL.010G159000] or G_PHVUL.005G182100 [PHVUL.005G182100] or G_PHVUL.008G257700 [PHVUL.008G257700] or G_PHVUL.008G257800 [PHVUL.008G257800] or G_PHVUL.008G257900 [PHVUL.008G257900] or G_PHVUL.008G258000 [PHVUL.008G258000] or G_PHVUL.004G012500 [PHVUL.004G012500]
Subsystem: Phenylpropanoid biosynthesis

1. Pyrophosphate phosphohydrolase, EC 3.6.1.1
   H2O + diphosphate -> H+ + 2 phosphate  (cytosol)
   Genes: G_PHVUL.010G140900 [PHVUL.010G140900] or G_PHVUL.010G141200 [PHVUL.010G141200] or G_PHVUL.010G164900 [PHVUL.010G164900] or G_PHVUL.010G140700 [PHVUL.010G140700] or G_PHVUL.010G140800 [PHVUL.010G140800] or G_PHVUL.010G141050 [PHVUL.010G141050] or G_PHVUL.010G120800 [PHVUL.010G120800] or G_PHVUL.003G171500 [PHVUL.003G171500] or G_PHVUL.003G205800 [PHVUL.003G205800] or G_PHVUL.009G259900 [PHVUL.009G259900] or G_PHVUL.005G160800 [PHVUL.005G160800] or G_PHVUL.005G160900 [PHVUL.005G160900] or G_PHVUL.011G003300 [PHVUL.011G003300] or G_PHVUL.004G032300 [PHVUL.004G032300] or G_PHVUL.007G158400 [PHVUL.007G158400] or G_PHVUL.001G059800 [PHVUL.001G059800] or G_PHVUL.001G170300 [PHVUL.001G170300] or G_PHVUL.006G198500 [PHVUL.006G198500] or G_PHVUL.002G032700 [PHVUL.002G032700] or G_PHVUL.002G304600 [PHVUL.002G304600]
Subsystem: (aminomethyl)phosphonate degradation

1. 1.1.99.28-RXN
   D-glucopyranose + keto-D-fructose <-> D-glucono-1,5-lactone + D-sorbitol  (cytosol)
   Genes: G_PHVUL.005G150400 [PHVUL.005G150400]
Subsystem: sorbitol biosynthesis II

1. 2-KETO-ADIPATE-DEHYDROG-RXN, EC 1.2.1.-
   CoA + NAD+ + 2-oxoadipate -> NADH + glutaryl-CoA + CO2  (cytosol)
Subsystem: Tryptophan metabolism

1. ATP:citrate oxaloacetate-lyase ((pro-3S)-CH2COO- ->acetyl-CoA), EC 2.3.3.8
   ATP + CoA + citrate -> ADP + phosphate + acetyl-CoA + oxaloacetate  (cytosol)
   Genes: G_PHVUL.003G114300 [PHVUL.003G114300] or G_PHVUL.005G043500 [PHVUL.005G043500] or G_PHVUL.001G222900 [PHVUL.001G222900] or G_PHVUL.006G118100 [PHVUL.006G118100] or G_PHVUL.002G064600 [PHVUL.002G064600]
2. Succinate:CoA ligase (ADP-forming), EC 6.2.1.5
   ATP + CoA + succinate <-> ADP + phosphate + succinyl-CoA  (cytosol)
   Genes: G_PHVUL.004G139300 [PHVUL.004G139300] or G_PHVUL.007G190800 [PHVUL.007G190800]
Subsystem: reductive TCA cycle I

1. UDPglucose:N-acylsphingosine D-glucosyltransferase, EC 2.4.1.80
   UDP-alpha-D-glucose + a sphingosine ceramide -> H+ + UDP + a beta-D-glucosyl-N-acylsphingosine  (cytosol)
   Genes: G_PHVUL.002G308700 [PHVUL.002G308700] or G_PHVUL.004G176200 [PHVUL.004G176200]
Subsystem: superpathway of glycosphingolipids biosynthesis

1. fatty-acid-CoA thioesterase (octadecanoate), EC 3.1.2.2
   H2O + stearoyl-CoA -> H+ + CoA + stearate  (cytosol)
   Genes: G_PHVUL.008G050200 [PHVUL.008G050200] or G_PHVUL.008G065700 [PHVUL.008G065700] or G_PHVUL.008G073300 [PHVUL.008G073300] or G_PHVUL.008G263600 [PHVUL.008G263600] or G_PHVUL.009G160000 [PHVUL.009G160000] or G_PHVUL.003G058900 [PHVUL.003G058900] or G_PHVUL.010G148100 [PHVUL.010G148100] or G_PHVUL.010G093700 [PHVUL.010G093700] or G_PHVUL.010G098200 [PHVUL.010G098200]
2. rxn07575, EC 1.3.1.-
   NADP+ + stearoyl-CoA <-> H+ + NADPH + (2E)-octadec-2-enoyl-CoA  (cytosol)
   Genes: G_PHVUL.008G208700 [PHVUL.008G208700]
Subsystem: stearate biosynthesis I (animals and fungi)

1. Carbamoyl-phosphate:L-ornithine carbamoyltransferase, EC 2.1.3.3
   H+ + phosphate + L-citrulline -> L-ornithine + carbamoyl phosphate  (cytosol)
2. L-Ornithine:2-oxo-acid aminotransferase, EC 2.6.1.13
   2-oxoglutarate + L-ornithine <-> L-glutamate + L-glutamate-5-semialdehyde  (cytosol)
   Genes: G_PHVUL.002G180400 [PHVUL.002G180400]
Subsystem: Arginine and proline metabolism

1. ATP:cytidine 5'-phosphotransferase, EC 2.7.1.213
   ATP + cytidine -> H+ + ADP + CMP  (cytosol)
Subsystem: nucleoside and nucleotide degradation (archaea)

1. Thiamin hydrolase, EC 3.5.99.2
   H2O + thiamine -> H+ + 4-amino-2-methyl-5-pyrimidinemethanol + 5-(2-hydroxyethyl)-4-methylthiazole  (cytosol)
   Genes: G_PHVUL.003G113400 [PHVUL.003G113400] or G_PHVUL.008G137801 [PHVUL.008G137801]
Subsystem: thiamine salvage IV (yeast)

1. UDPglucose:alpha-D-galactose-1-phosphate uridylyltransferase, EC 2.7.7.12
   UDP-alpha-D-glucose + alpha-D-galactose 1-phosphate -> alpha-D-glucopyranose 1-phosphate + UDP-alpha-D-galactose  (cytosol)
Subsystem: D-galactose degradation I (Leloir pathway)

1. dihydrolipoamide S-succinyltransferase, EC 2.3.1.61
   CoA + a [2-oxoglutarate dehydrogenase E2 protein] N6-S-succinyldihydrolipoyl-L-lysine -> a [2-oxoglutarate dehydrogenase E2 protein] N6-dihydrolipoyl-L-lysine + succinyl-CoA  (cytosol)
   Genes: G_PHVUL.008G269300 [PHVUL.008G269300]
2. RXN-7716, EC 1.8.1.4
   NAD+ + a [2-oxoglutarate dehydrogenase E2 protein] N6-dihydrolipoyl-L-lysine -> H+ + NADH + a [2-oxoglutarate dehydrogenase E2 protein] N6-lipoyl-L-lysine  (cytosol)
   Genes: G_PHVUL.009G254900 [PHVUL.009G254900] or G_PHVUL.003G112300 [PHVUL.003G112300] or G_PHVUL.003G118800 [PHVUL.003G118800]
Subsystem: 2-oxoglutarate decarboxylation to succinyl-CoA

1. RXN-13336, EC 2.7.4.-
   ATP + a phosphatidate -> ADP + a 1,2-diacyl-sn-glycerol 3-diphosphate  (cytosol)
2. 1,2-diacyl-sn-glycerol 3-phosphate phosphohydrolase, EC 3.1.3.81
   H2O + a 1,2-diacyl-sn-glycerol 3-diphosphate -> H+ + phosphate + a phosphatidate  (cytosol)
   Genes: G_PHVUL.003G031400 [PHVUL.003G031400] or G_PHVUL.007G032600 [PHVUL.007G032600] or G_PHVUL.007G032700 [PHVUL.007G032700] or G_PHVUL.006G072700 [PHVUL.006G072700]
Subsystem: phosphatidate metabolism, as a signaling molecule

1. 6PFRUCTPHOS-RXN, EC 2.7.1.11
   ATP + beta-D-fructofuranose 6-phosphate -> H+ + ADP + beta-D-fructose 1,6-bisphosphate  (cytosol)
   Genes: G_PHVUL.010G143900 [PHVUL.010G143900] or G_PHVUL.003G289600 [PHVUL.003G289600] or G_PHVUL.003G088700 [PHVUL.003G088700] or G_PHVUL.009G112450 [PHVUL.009G112450] or G_PHVUL.005G165100 [PHVUL.005G165100] or G_PHVUL.011G134700 [PHVUL.011G134700] or G_PHVUL.011G018700 [PHVUL.011G018700] or G_PHVUL.004G173900 [PHVUL.004G173900] or G_PHVUL.007G136000 [PHVUL.007G136000] or G_PHVUL.002G148700 [PHVUL.002G148700] or G_PHVUL.002G306800 [PHVUL.002G306800]
Subsystem: Methane metabolism

1. RXN-2005
   H2O + benzoyl-CoA -> H+ + CoA + benzoate  (cytosol)
2. RXN-11272
   H2O + benzylbenzoate -> H+ + benzoate + benzyl alcohol  (cytosol)
   Genes: G_PHVUL.002G274500 [PHVUL.002G274500] or G_PHVUL.002G047500 [PHVUL.002G047500] or G_PHVUL.001G146300 [PHVUL.001G146300] or G_PHVUL.001G075000 [PHVUL.001G075000] or G_PHVUL.001G020501 [PHVUL.001G020501] or G_PHVUL.001G188600 [PHVUL.001G188600] or G_PHVUL.001G198900 [PHVUL.001G198900] or G_PHVUL.001G051600 [PHVUL.001G051600] or G_PHVUL.007G183400 [PHVUL.007G183400] or G_PHVUL.007G054200 [PHVUL.007G054200] or G_PHVUL.007G264900 [PHVUL.007G264900] or G_PHVUL.007G167600 [PHVUL.007G167600] or G_PHVUL.007G064700 [PHVUL.007G064700] or G_PHVUL.007G064600 [PHVUL.007G064600] or G_PHVUL.007G103700 [PHVUL.007G103700] or G_PHVUL.007G054300 [PHVUL.007G054300] or G_PHVUL.007G025700 [PHVUL.007G025700] or G_PHVUL.007G054400 [PHVUL.007G054400] or G_PHVUL.004G074400 [PHVUL.004G074400] or G_PHVUL.004G020000 [PHVUL.004G020000] or G_PHVUL.004G123800 [PHVUL.004G123800] or G_PHVUL.004G123700 [PHVUL.004G123700] or G_PHVUL.004G133100 [PHVUL.004G133100] or G_PHVUL.004G133000 [PHVUL.004G133000] or G_PHVUL.004G123900 [PHVUL.004G123900] or G_PHVUL.004G057500 [PHVUL.004G057500] or G_PHVUL.004G132800 [PHVUL.004G132800] or G_PHVUL.004G074300 [PHVUL.004G074300] or G_PHVUL.004G073600 [PHVUL.004G073600] or G_PHVUL.008G186600 [PHVUL.008G186600] or G_PHVUL.008G004600 [PHVUL.008G004600] or G_PHVUL.008G149400 [PHVUL.008G149400] or G_PHVUL.011G197000 [PHVUL.011G197000] or G_PHVUL.011G100900 [PHVUL.011G100900] or G_PHVUL.011G100800 [PHVUL.011G100800] or G_PHVUL.005G016400 [PHVUL.005G016400] or G_PHVUL.009G063600 [PHVUL.009G063600] or G_PHVUL.009G183100 [PHVUL.009G183100] or G_PHVUL.009G042400 [PHVUL.009G042400] or G_PHVUL.009G262300 [PHVUL.009G262300] or G_PHVUL.009G183000 [PHVUL.009G183000] or G_PHVUL.009G223500 [PHVUL.009G223500] or G_PHVUL.009G154000 [PHVUL.009G154000] or G_PHVUL.003G295000 [PHVUL.003G295000] or G_PHVUL.003G208000 [PHVUL.003G208000] or G_PHVUL.003G295300 [PHVUL.003G295300] or G_PHVUL.003G295200 [PHVUL.003G295200] or G_PHVUL.003G295100 [PHVUL.003G295100] or G_PHVUL.010G021001 [PHVUL.010G021001] or G_PHVUL.010G086500 [PHVUL.010G086500] or G_PHVUL.010G086400 [PHVUL.010G086400] or G_PHVUL.010G124800 [PHVUL.010G124800]
Subsystem: benzoate biosynthesis I (CoA-dependent, beta-oxidative)

1. RXN-10938, EC 3.1.3.-
   H2O + 1-phosphatidyl-1D-myo-inositol 3,5-bisphosphate -> phosphate + a 1-phosphatidyl-1D-myo-inositol 3-phosphate  (cytosol)
   Genes: G_PHVUL.010G125000 [PHVUL.010G125000] or G_PHVUL.003G127200 [PHVUL.003G127200] or G_PHVUL.003G059900 [PHVUL.003G059900] or G_PHVUL.009G223600 [PHVUL.009G223600] or G_PHVUL.011G001200 [PHVUL.011G001200] or G_PHVUL.001G017200 [PHVUL.001G017200]
Subsystem: 3-phosphoinositide biosynthesis

1. 3.1.3.74-RXN
   H2O + pyridoxal 5'-phosphate -> phosphate + pyridoxal  (cytosol)
   Genes: G_PHVUL.010G011200 [PHVUL.010G011200] or G_PHVUL.010G014800 [PHVUL.010G014800] or G_PHVUL.011G062900 [PHVUL.011G062900] or G_PHVUL.008G119500 [PHVUL.008G119500] or G_PHVUL.007G056000 [PHVUL.007G056000] or G_PHVUL.007G208000 [PHVUL.007G208000] or G_PHVUL.001G219300 [PHVUL.001G219300] or G_PHVUL.L007043 [PHVUL.L007043]
Subsystem: Vitamin B6 metabolism

1. IAA-Ala conjugate hydrolase, EC 3.5.1.-
   H2O + (indol-3-yl)acetyl-L-alanine -> (indol-3-yl)acetate + L-alanine  (cytosol)
   Genes: G_PHVUL.009G127200 [PHVUL.009G127200]
2. IAA-Leu conjugate hydrolase, EC 3.5.1.-
   H2O + (indol-3-yl)acetyl-L-leucine -> (indol-3-yl)acetate + L-leucine  (cytosol)
   Genes: G_PHVUL.009G038900 [PHVUL.009G038900]
Subsystem: indole-3-acetate activation I

1. L-Glutamate 1-carboxy-lyase, EC 4.1.1.15
   H+ + L-glutamate -> CO2 + 4-aminobutanoate  (cytosol)
   Genes: G_PHVUL.008G239700 [PHVUL.008G239700] or G_PHVUL.004G144400 [PHVUL.004G144400] or G_PHVUL.004G144500 [PHVUL.004G144500] or G_PHVUL.006G087600 [PHVUL.006G087600] or G_PHVUL.002G185800 [PHVUL.002G185800] or G_PHVUL.002G185900 [PHVUL.002G185900] or G_PHVUL.002G186000 [PHVUL.002G186000]
Subsystem: GABA shunt

1. ATP:D-galactose 1-phosphotransferase, EC 2.7.1.6
   ATP + alpha-D-galactopyranose -> H+ + ADP + alpha-D-galactose 1-phosphate  (cytosol)
   Genes: G_PHVUL.010G104600 [PHVUL.010G104600] or G_PHVUL.003G116700 [PHVUL.003G116700]
2. UTP:alpha-D-hexose-1-phosphate uridylyltransferase, EC 2.7.7.10, 2.7.7.64
   H+ + alpha-D-galactose 1-phosphate + UTP -> diphosphate + UDP-alpha-D-galactose  (cytosol)
   Genes: G_PHVUL.004G080400 [PHVUL.004G080400] or G_PHVUL.004G082000 [PHVUL.004G082000] or G_PHVUL.009G130500 [PHVUL.009G130500]
Subsystem: D-galactose detoxification

1. RXN-14759
   UDP-2-acetamido-2,6-dideoxy-beta-L-arabino-hex-4-ulose <-> UDP-2-acetamido-2,6-dideoxy-beta-L-lyxo-4-hexulose  (cytosol)
   Genes: G_PHVUL.001G101300 [PHVUL.001G101300]
Subsystem: UDP-N-acetyl-beta-L-fucosamine biosynthesis

1. SPS, EC 2.4.1.14
   UDP-alpha-D-glucose + beta-D-fructofuranose 6-phosphate -> H+ + UDP + sucrose 6F-phosphate  (cytosol)
   Genes: G_PHVUL.003G170100 [PHVUL.003G170100] or G_PHVUL.005G002600 [PHVUL.005G002600] or G_PHVUL.006G031700 [PHVUL.006G031700]
2. Sucrose-6-phosphate phosphohydrolase, EC 3.1.3.24
   H2O + sucrose 6F-phosphate -> phosphate + sucrose  (cytosol)
   Genes: G_PHVUL.007G233700 [PHVUL.007G233700] or G_PHVUL.007G265500 [PHVUL.007G265500]
Subsystem: sucrose biosynthesis II

1. ATP:L-methione S-adenosyltransferase, EC 2.5.1.6
   H2O + ATP + L-methionine -> S-adenosyl-L-methionine + phosphate + diphosphate  (cytosol)
   Genes: G_PHVUL.003G120000 [PHVUL.003G120000] or G_PHVUL.003G120201 [PHVUL.003G120201] or G_PHVUL.003G120300 [PHVUL.003G120300] or G_PHVUL.007G148000 [PHVUL.007G148000] or G_PHVUL.007G148100 [PHVUL.007G148100] or G_PHVUL.007G210700 [PHVUL.007G210700] or G_PHVUL.001G216600 [PHVUL.001G216600] or G_PHVUL.001G222800 [PHVUL.001G222800] or G_PHVUL.001G179500 [PHVUL.001G179500] or G_PHVUL.001G216700 [PHVUL.001G216700]
Subsystem: ethylene biosynthesis I (plants)

1. 2-Oxoglutaramate amidohydrolase, EC 3.5.1.111
   H2O + 2-oxoglutaramate -> ammonium + 2-oxoglutarate  (cytosol)
   Genes: G_PHVUL.009G081000 [PHVUL.009G081000]
Subsystem: nicotine degradation I (pyridine pathway)

1. trans-Cinnamate:CoA ligase (AMP-forming), EC 6.2.1.-
   ATP + CoA + cinnamate -> AMP + diphosphate + cinnamoyl-CoA  (cytosol)
   Genes: G_PHVUL.006G086100 [PHVUL.006G086100]
Subsystem: curcuminoid biosynthesis

1. IDH (ambiguous)
   NADP+ + D-threo-isocitrate <-> H+ + NADPH + oxalosuccinate  (cytosol)
   Genes: G_PHVUL.005G043900 [PHVUL.005G043900] or G_PHVUL.008G239900 [PHVUL.008G239900] or G_PHVUL.004G011200 [PHVUL.004G011200]
2. Oxalosuccinate:NADP+ oxidoreductase (decarboxylating)
   H+ + oxalosuccinate <-> CO2 + 2-oxoglutarate  (cytosol)
   Genes: G_PHVUL.005G043900 [PHVUL.005G043900] or G_PHVUL.008G239900 [PHVUL.008G239900] or G_PHVUL.004G011200 [PHVUL.004G011200]
Subsystem: Citrate cycle (TCA cycle)

1. (S)-lactaldehyde:NAD+ oxidoreductase, EC 1.2.1.22
   H2O + NAD+ + (S)-lactaldehyde <-> 2 H+ + NADH + (S)-lactate  (cytosol)
   Genes: G_PHVUL.L009143 [PHVUL.L009143] or G_PHVUL.002G275200 [PHVUL.002G275200] or G_PHVUL.001G072600 [PHVUL.001G072600] or G_PHVUL.004G018000 [PHVUL.004G018000] or G_PHVUL.011G059400 [PHVUL.011G059400] or G_PHVUL.009G226700 [PHVUL.009G226700] or G_PHVUL.009G126400 [PHVUL.009G126400] or G_PHVUL.003G258500 [PHVUL.003G258500] or G_PHVUL.003G113500 [PHVUL.003G113500] or G_PHVUL.003G199100 [PHVUL.003G199100] or G_PHVUL.003G052500 [PHVUL.003G052500] or G_PHVUL.002G314000 [PHVUL.002G314000] or G_PHVUL.002G072100 [PHVUL.002G072100] or G_PHVUL.002G314100 [PHVUL.002G314100] or G_PHVUL.004G162300 [PHVUL.004G162300] or G_PHVUL.004G162200 [PHVUL.004G162200]
Subsystem: superpathway of fucose and rhamnose degradation

1. 3.2.1.48-RXN, EC 3.2.1.26
   H2O + sucrose -> beta-D-fructofuranose + D-glucopyranose  (cytosol)
   Genes: G_PHVUL.007G091300 [PHVUL.007G091300] or G_PHVUL.007G203100 [PHVUL.007G203100] or G_PHVUL.001G224200 [PHVUL.001G224200] or G_PHVUL.002G266600 [PHVUL.002G266600]
2. ADPglucose sugarphosphohydrolase
   H2O + ADP-alpha-D-glucose <-> 2 H+ + AMP + alpha-D-glucopyranose 1-phosphate  (cytosol)
   Genes: G_PHVUL.003G216900 [PHVUL.003G216900]
Subsystem: Starch and sucrose metabolism

1. RXN-10958, EC 3.1.3.95
   H2O + 1-phosphatidyl-1D-myo-inositol 3,5-bisphosphate -> phosphate + a 1-phosphatidyl-1D-myo-inositol 5-phosphate  (cytosol)
   Genes: G_PHVUL.007G105800 [PHVUL.007G105800]
2. 1-phosphatidyl-1D-myo-inositol-4,5-bisphosphate 4-phosphohydrolase, EC 3.1.3.78
   H2O + a 1-phosphatidyl-1D-myo-inositol 4,5-bisphosphate -> phosphate + a 1-phosphatidyl-1D-myo-inositol 5-phosphate  (cytosol)
Subsystem: D-myo-inositol-5-phosphate metabolism

1. ADENYLYLSULFATE-REDUCTASE-RXN, EC 1.8.99.2
   2 H+ + AMP + sulfite + an oxidized electron carrier <-> adenosine 5'-phosphosulfate + a reduced two electron carrier  (cytosol)
   Genes: G_PHVUL.006G149200 [PHVUL.006G149200]
2. ATP:sulfate adenylyltransferase, EC 2.7.7.4
   H+ + ATP + sulfate -> diphosphate + adenosine 5'-phosphosulfate  (cytosol)
   Genes: G_PHVUL.004G045400 [PHVUL.004G045400] or G_PHVUL.007G062900 [PHVUL.007G062900]
Subsystem: dissimilatory sulfate reduction I (to hydrogen sufide))

1. NADH 5alpha-reductase, EC 1.6.2.2
   NADH + 2 a ferricytochrome b5 <-> H+ + NAD+ + 2 a ferrocytochrome b5  (cytosol)
   Genes: G_PHVUL.003G162900 [PHVUL.003G162900] or G_PHVUL.003G257700 [PHVUL.003G257700] or G_PHVUL.011G187800 [PHVUL.011G187800] or G_PHVUL.008G168000 [PHVUL.008G168000] or G_PHVUL.001G107300 [PHVUL.001G107300]
Subsystem: Amino sugar and nucleotide sugar metabolism

1. biotin carboxylase, EC 6.3.4.14
   ATP + hydrogencarbonate + a [biotin carboxyl-carrier-protein dimer]-N6-biotinyl-L-lysine -> H+ + ADP + phosphate + a [carboxyl-carrier protein dimer]-N6-carboxybiotinyl-L-lysine  (cytosol)
   Genes: G_PHVUL.009G028700 [PHVUL.009G028700] or G_PHVUL.002G302900 [PHVUL.002G302900]
Subsystem: 3-hydroxypropanoate cycle

1. Carbonic acid hydro-lyase, EC 4.2.1.1
   H+ + hydrogencarbonate <-> H2O + CO2  (cytosol)
2. Cyanate C-N-lyase
   H+ + hydrogencarbonate + cyanate -> CO2 + carbamate  (cytosol)
   Genes: G_PHVUL.007G275000 [PHVUL.007G275000]
Subsystem: cyanate degradation

1. RXN-14048
   L-cystathionine -> H+ + (2Z)-2-aminobut-2-enoate + L-cysteine  (cytosol)
   Genes: G_PHVUL.007G204900 [PHVUL.007G204900] or G_PHVUL.007G209500 [PHVUL.007G209500] or G_PHVUL.001G222200 [PHVUL.001G222200]
Subsystem: L-cysteine biosynthesis III (from L-homocysteine)

1. ATP:uridine 5'-phosphotransferase, EC 2.7.1.48
   ATP + uridine -> H+ + ADP + UMP  (cytosol)
   Genes: G_PHVUL.003G180800 [PHVUL.003G180800] or G_PHVUL.003G210100 [PHVUL.003G210100] or G_PHVUL.003G044700 [PHVUL.003G044700] or G_PHVUL.008G281900 [PHVUL.008G281900] or G_PHVUL.004G066400 [PHVUL.004G066400] or G_PHVUL.001G114500 [PHVUL.001G114500] or G_PHVUL.001G156700 [PHVUL.001G156700] or G_PHVUL.006G059500 [PHVUL.006G059500] or G_PHVUL.002G095000 [PHVUL.002G095000]
Subsystem: pyrimidine ribonucleosides salvage I

1. ATP:adenosine 5'-phosphotransferase, EC 2.7.1.20
   ATP + adenosine -> H+ + ADP + AMP  (cytosol)
   Genes: G_PHVUL.010G070000 [PHVUL.010G070000] or G_PHVUL.007G150300 [PHVUL.007G150300] or G_PHVUL.001G178000 [PHVUL.001G178000]
Subsystem: adenine and adenosine salvage VI

1. L-Alanine:glyoxylate aminotransferase, EC 2.6.1.44
   L-alanine + glyoxylate <-> pyruvate + glycine  (cytosol)
   Genes: G_PHVUL.010G078258 [PHVUL.010G078258] or G_PHVUL.008G087600 [PHVUL.008G087600] or G_PHVUL.006G029100 [PHVUL.006G029100] or G_PHVUL.002G150800 [PHVUL.002G150800] or G_PHVUL.002G263500 [PHVUL.002G263500]
Subsystem: glycine biosynthesis III

1. Acetyl-CoA:carbon-dioxide ligase (ADP-forming), EC 6.4.1.2
   ATP + acetyl-CoA + hydrogencarbonate -> H+ + ADP + phosphate + malonyl-CoA  (cytosol)
   Genes: G_PHVUL.003G256800 [PHVUL.003G256800] or G_PHVUL.009G028700 [PHVUL.009G028700] or G_PHVUL.005G175100 [PHVUL.005G175100] or G_PHVUL.005G175400 [PHVUL.005G175400] or G_PHVUL.008G108700 [PHVUL.008G108700] or G_PHVUL.008G053000 [PHVUL.008G053000] or G_PHVUL.004G034300 [PHVUL.004G034300] or G_PHVUL.004G035000 [PHVUL.004G035000] or G_PHVUL.001G247000 [PHVUL.001G247000] or G_PHVUL.006G066900 [PHVUL.006G066900] or G_PHVUL.002G278116 [PHVUL.002G278116] or G_PHVUL.002G302900 [PHVUL.002G302900]
Subsystem: jadomycin biosynthesis

1. 6-Phospho-D-gluconate:NADP+ 2-oxidoreductase (decarboxylating), EC 1.1.1.44
   NADP+ + D-gluconate 6-phosphate -> NADPH + CO2 + D-ribulose 5-phosphate  (cytosol)
   Genes: G_PHVUL.008G023700 [PHVUL.008G023700] or G_PHVUL.004G046100 [PHVUL.004G046100] or G_PHVUL.002G295300 [PHVUL.002G295300] or G_PHVUL.002G295104 [PHVUL.002G295104]
2. D-Glucose-6-phosphate:NADP+ 1-oxoreductase, EC 1.1.1.49
   D-glucopyranose 6-phosphate + NADP+ -> H+ + NADPH + 6-phospho D-glucono-1,5-lactone  (cytosol)
   Genes: G_PHVUL.010G143200 [PHVUL.010G143200] or G_PHVUL.008G016900 [PHVUL.008G016900] or G_PHVUL.008G148700 [PHVUL.008G148700] or G_PHVUL.004G057000 [PHVUL.004G057000] or G_PHVUL.001G223300 [PHVUL.001G223300]
Subsystem: pentose phosphate pathway (oxidative branch) I

1. ATP:CMP phosphotransferase, EC 2.7.4.13, 2.7.4.14, 2.7.4.25
   ATP + dCMP -> ADP + dCDP  (cytosol)
   Genes: G_PHVUL.010G040800 [PHVUL.010G040800]
Subsystem: pyrimidine deoxyribonucleotide phosphorylation

1. ATP:4-amino-2-methyl-5-phosphomethylpyrimidine phosphotransferase, EC 2.7.4.7
   ATP + 4-amino-2-methyl-5-(phosphooxymethyl)pyrimidine -> ADP + 4-amino-2-methyl-5-(diphosphooxymethyl)pyrimidine  (cytosol)
   Genes: G_PHVUL.006G216300 [PHVUL.006G216300]
Subsystem: 4-amino-2-methyl-5-diphosphomethylpyrimidine biosynthesis

1. RXN-14182, EC 2.4.1.-
   UDP-alpha-D-glucose + esculetin <-> H+ + UDP + esculin  (cytosol)
   Genes: G_PHVUL.003G097400 [PHVUL.003G097400] or G_PHVUL.003G046900 [PHVUL.003G046900] or G_PHVUL.003G097200 [PHVUL.003G097200] or G_PHVUL.003G047000 [PHVUL.003G047000] or G_PHVUL.008G131100 [PHVUL.008G131100] or G_PHVUL.008G130100 [PHVUL.008G130100] or G_PHVUL.002G093300 [PHVUL.002G093300] or G_PHVUL.002G093400 [PHVUL.002G093400] or G_PHVUL.002G094950 [PHVUL.002G094950] or G_PHVUL.002G054100 [PHVUL.002G054100]
2. cichoriin transglucosylase (6-O-glucosyltransferase activity), EC 2.4.1.-
   H2O + esculin <-> D-glucopyranose + esculetin  (cytosol)
Subsystem: esculetin modification

1. UDPglucose:D-glucose-6-phosphate 1-alpha-D-glucosyltransferase, EC 2.4.1.15
   UDP-alpha-D-glucose + D-glucopyranose 6-phosphate <-> H+ + UDP + alpha,alpha-trehalose 6-phosphate  (cytosol)
   Genes: G_PHVUL.003G016300 [PHVUL.003G016300] or G_PHVUL.003G150400 [PHVUL.003G150400] or G_PHVUL.003G053000 [PHVUL.003G053000] or G_PHVUL.003G198800 [PHVUL.003G198800] or G_PHVUL.009G180300 [PHVUL.009G180300] or G_PHVUL.005G076500 [PHVUL.005G076500] or G_PHVUL.011G170300 [PHVUL.011G170300] or G_PHVUL.011G127700 [PHVUL.011G127700] or G_PHVUL.007G031800 [PHVUL.007G031800] or G_PHVUL.002G072400 [PHVUL.002G072400] or G_PHVUL.002G243600 [PHVUL.002G243600] or G_PHVUL.002G102300 [PHVUL.002G102300]
Subsystem: trehalose biosynthesis I

1. glycolaldehyde:NAD+ oxidoreductase, EC 1.2.1.21
   H2O + NAD+ + glycolaldehyde <-> 2 H+ + NADH + glycolate  (cytosol)
   Genes: G_PHVUL.L009143 [PHVUL.L009143] or G_PHVUL.002G275200 [PHVUL.002G275200] or G_PHVUL.001G072600 [PHVUL.001G072600] or G_PHVUL.004G018000 [PHVUL.004G018000] or G_PHVUL.011G059400 [PHVUL.011G059400] or G_PHVUL.009G226700 [PHVUL.009G226700] or G_PHVUL.009G126400 [PHVUL.009G126400] or G_PHVUL.003G258500 [PHVUL.003G258500] or G_PHVUL.003G113500 [PHVUL.003G113500] or G_PHVUL.003G199100 [PHVUL.003G199100] or G_PHVUL.003G052500 [PHVUL.003G052500] or G_PHVUL.002G314000 [PHVUL.002G314000] or G_PHVUL.002G072100 [PHVUL.002G072100] or G_PHVUL.002G314100 [PHVUL.002G314100] or G_PHVUL.004G162300 [PHVUL.004G162300] or G_PHVUL.004G162200 [PHVUL.004G162200]
Subsystem: D-arabinose degradation I

1. Formaldehyde:NAD+ oxidoreductase, EC 1.2.1.46
   H2O + NAD+ + formaldehyde <-> 2 H+ + NADH + formate  (cytosol)
   Genes: G_PHVUL.L009143 [PHVUL.L009143] or G_PHVUL.002G275200 [PHVUL.002G275200] or G_PHVUL.001G072600 [PHVUL.001G072600] or G_PHVUL.004G018000 [PHVUL.004G018000] or G_PHVUL.011G059400 [PHVUL.011G059400] or G_PHVUL.009G226700 [PHVUL.009G226700] or G_PHVUL.009G126400 [PHVUL.009G126400] or G_PHVUL.003G258500 [PHVUL.003G258500] or G_PHVUL.003G113500 [PHVUL.003G113500] or G_PHVUL.003G199100 [PHVUL.003G199100] or G_PHVUL.003G052500 [PHVUL.003G052500] or G_PHVUL.002G314000 [PHVUL.002G314000] or G_PHVUL.002G072100 [PHVUL.002G072100] or G_PHVUL.002G314100 [PHVUL.002G314100] or G_PHVUL.004G162300 [PHVUL.004G162300] or G_PHVUL.004G162200 [PHVUL.004G162200]
Subsystem: formaldehyde oxidation IV (thiol-independent)

1. Xylitol:NAD+ 2-oxidoreductase (D-xylulose-forming), EC 1.1.1.9
   NAD+ + xylitol <-> H+ + NADH + D-xylulose  (cytosol)
   Genes: G_PHVUL.003G171900 [PHVUL.003G171900] or G_PHVUL.003G245900 [PHVUL.003G245900]
Subsystem: xylitol degradation

1. glycine oxidase
   oxygen + glycine -> H+ + hydrogen peroxide + 2-iminoacetate  (cytosol)
   Genes: G_PHVUL.L001686 [PHVUL.L001686]
Subsystem: thiazole biosynthesis II (aerobic bacteria)

1. PS decarboxylase, EC 4.1.1.65
   H+ + a phosphatidylserine -> CO2 + a phosphatidylethanolamine  (cytosol)
   Genes: G_PHVUL.006G208800 [PHVUL.006G208800] or G_PHVUL.002G057200 [PHVUL.002G057200]
Subsystem: superpathway of phospholipid biosynthesis I (bacteria)

1. RXN-16468, EC 6.2.1.47
   ATP + a soluble [acyl-carrier protein] + hexanoate <-> AMP + diphosphate + a hexanoyl-[acp]  (cytosol)
   Genes: G_PHVUL.011G056700 [PHVUL.011G056700] or G_PHVUL.009G058300 [PHVUL.009G058300]
Subsystem: 5-hexynoate biosynthesis

1. NADP phosphatase, EC 3.1.3.1, 3.1.3.2
   H2O + NADP+ -> phosphate + NAD+  (cytosol)
2. ATP:NAD+ 2'-phosphotransferase, EC 2.7.1.23
   ATP + NAD+ -> H+ + ADP + NADP+  (cytosol)
   Genes: G_PHVUL.009G129700 [PHVUL.009G129700] or G_PHVUL.005G076600 [PHVUL.005G076600] or G_PHVUL.011G022700 [PHVUL.011G022700] or G_PHVUL.001G070700 [PHVUL.001G070700]
Subsystem: NAD phosphorylation and dephosphorylation

1. L-glutamate 5-semialdehyde dehydratase (spontaneous)
   H+ + H2O + (S)-1-pyrroline-5-carboxylate <-> L-glutamate-5-semialdehyde  (cytosol)
2. L-Ornithine:2-oxo-acid aminotransferase, EC 2.6.1.13
   2-oxoglutarate + L-ornithine <-> L-glutamate + L-glutamate-5-semialdehyde  (cytosol)
   Genes: G_PHVUL.002G180400 [PHVUL.002G180400]
Subsystem: L-arginine degradation VI (arginase 2 pathway)

1. L-glutamate:NAD+ oxidoreductase (transaminating), EC 1.4.1.14
   H+ + NADH + 2-oxoglutarate + L-glutamine -> NAD+ + 2 L-glutamate  (cytosol)
   Genes: G_PHVUL.001G076400 [PHVUL.001G076400] or G_PHVUL.009G053900 [PHVUL.009G053900]
Subsystem: L-glutamate biosynthesis IV

1. 5.1.2.3-RXN
   (S)-3-hydroxybutanoyl-CoA <-> (3R)-3-hydroxybutanoyl-CoA  (cytosol)
   Genes: G_PHVUL.003G096400 [PHVUL.003G096400] or G_PHVUL.003G096500 [PHVUL.003G096500] or G_PHVUL.004G164800 [PHVUL.004G164800]
Subsystem: Fatty Acid Degradation

1. RXN-17356
   aurachin C epoxide -> 4-hydroxy-2-methyl-4-[(2E,6E)-3,7,11-trimethyldodeca-2,6,10-trien-1-yl]quinolin-3(4H)-one 1-oxide  (cytosol)
2. RXN-17334
   4-hydroxy-2-methyl-4-[(2E,6E)-3,7,11-trimethyldodeca-2,6,10-trien-1-yl]quinolin-3(4H)-one 1-oxide <-> 4-hydroxy-2-methyl-3-oxo-4-farnesyl-3,4-dihydroquinoline-1-oxide  (cytosol)
   Genes: G_PHVUL.007G016700 [PHVUL.007G016700] or G_PHVUL.001G053900 [PHVUL.001G053900] or G_PHVUL.002G000800 [PHVUL.002G000800]
Subsystem: aurachin A, B, C and D biosynthesis

1. ICL, EC 4.1.3.1
   D-threo-isocitrate -> glyoxylate + succinate  (cytosol)
   Genes: G_PHVUL.011G105500 [PHVUL.011G105500] or G_PHVUL.011G106801 [PHVUL.011G106801]
Subsystem: TCA cycle IV (2-oxoglutarate decarboxylase)

1. Homocysteine Methyltransferase, EC 2.1.1.10
   S-methyl-L-methionine + L-homocysteine -> H+ + 2 L-methionine  (cytosol)
   Genes: G_PHVUL.003G036100 [PHVUL.003G036100] or G_PHVUL.007G060300 [PHVUL.007G060300] or G_PHVUL.001G153900 [PHVUL.001G153900]
Subsystem: L-methionine salvage from L-homocysteine

1. S-Aminomethyldihydrolipoylprotein:(6S)-tetrahydrofolate
   H2O + a 5,10-methenyltetrahydrofolate -> H+ + a (6S)-5-formyltetrahydrofolate  (cytosol)
Subsystem: folate transformations II

1. RXN-7903, EC 1.14.19.2
   2 H+ + oxygen + a stearoyl-[acp] + 2 a reduced ferredoxin [iron-sulfur] cluster -> 2 H2O + 2 an oxidized ferredoxin [iron-sulfur] cluster + an oleoyl-[acp]  (cytosol)
   Genes: G_PHVUL.003G297200 [PHVUL.003G297200] or G_PHVUL.001G064100 [PHVUL.001G064100] or G_PHVUL.001G063500 [PHVUL.001G063500] or G_PHVUL.006G006500 [PHVUL.006G006500]
2. acyl coa transferase (c18:1(c9)), EC 6.2.1.3
   ATP + CoA + oleate -> AMP + diphosphate + oleoyl-CoA  (cytosol)
   Genes: G_PHVUL.002G297800 [PHVUL.002G297800] or G_PHVUL.002G164000 [PHVUL.002G164000] or G_PHVUL.006G005500 [PHVUL.006G005500] or G_PHVUL.006G057300 [PHVUL.006G057300] or G_PHVUL.006G005400 [PHVUL.006G005400] or G_PHVUL.007G212500 [PHVUL.007G212500] or G_PHVUL.007G054900 [PHVUL.007G054900] or G_PHVUL.008G163100 [PHVUL.008G163100] or G_PHVUL.008G115400 [PHVUL.008G115400] or G_PHVUL.011G049400 [PHVUL.011G049400] or G_PHVUL.011G020200 [PHVUL.011G020200] or G_PHVUL.009G124800 [PHVUL.009G124800] or G_PHVUL.003G010600 [PHVUL.003G010600] or G_PHVUL.003G036600 [PHVUL.003G036600] or G_PHVUL.010G148300 [PHVUL.010G148300]
Subsystem: oleate biosynthesis I (plants)

1. S-Formylglutathione hydrolase, EC 3.1.2.12
   H2O + S-formylglutathione -> H+ + formate + glutathione  (cytosol)
   Genes: G_PHVUL.007G250500 [PHVUL.007G250500]
2. S-(hydroxymethyl)glutathione synthase, EC 4.4.1.22
   glutathione + formaldehyde -> S-(hydroxymethyl)glutathione  (cytosol)
Subsystem: formaldehyde oxidation II (glutathione-dependent)

1. rxn02527, EC 1.1.1.-
   NAD+ + butan-1-ol <-> H+ + NADH + butan-1-al  (cytosol)
   Genes: G_PHVUL.006G222201 [PHVUL.006G222201] or G_PHVUL.001G167100 [PHVUL.001G167100] or G_PHVUL.001G067300 [PHVUL.001G067300] or G_PHVUL.001G064000 [PHVUL.001G064000] or G_PHVUL.007G154200 [PHVUL.007G154200] or G_PHVUL.004G136700 [PHVUL.004G136700] or G_PHVUL.008G207900 [PHVUL.008G207900] or G_PHVUL.008G207800 [PHVUL.008G207800] or G_PHVUL.008G207700 [PHVUL.008G207700] or G_PHVUL.008G104700 [PHVUL.008G104700] or G_PHVUL.L002337 [PHVUL.L002337] or G_PHVUL.011G018000 [PHVUL.011G018000] or G_PHVUL.009G134700 [PHVUL.009G134700] or G_PHVUL.009G149500 [PHVUL.009G149500]
2. rxn02528, EC 1.1.1.2
   NADP+ + butan-1-ol <-> H+ + NADPH + butan-1-al  (cytosol)
   Genes: G_PHVUL.010G016600 [PHVUL.010G016600] or G_PHVUL.010G016900 [PHVUL.010G016900] or G_PHVUL.010G017000 [PHVUL.010G017000] or G_PHVUL.010G017400 [PHVUL.010G017400] or G_PHVUL.010G016700 [PHVUL.010G016700] or G_PHVUL.010G017200 [PHVUL.010G017200] or G_PHVUL.010G017300 [PHVUL.010G017300] or G_PHVUL.010G016800 [PHVUL.010G016800] or G_PHVUL.010G017100 [PHVUL.010G017100] or G_PHVUL.003G033300 [PHVUL.003G033300] or G_PHVUL.003G091300 [PHVUL.003G091300] or G_PHVUL.011G007600 [PHVUL.011G007600] or G_PHVUL.007G180800 [PHVUL.007G180800] or G_PHVUL.001G109700 [PHVUL.001G109700] or G_PHVUL.006G092800 [PHVUL.006G092800] or G_PHVUL.006G095500 [PHVUL.006G095500]
Subsystem: pyruvate fermentation to butanol I

1. ATP:AMP phosphotransferase, EC 2.7.4.11, 2.7.4.13
   ATP + dAMP -> ADP + dADP  (cytosol)
Subsystem: purine deoxyribonucleosides salvage